Carnitine shuttle (peroxisomal) in Homo sapiens
Subsystem of Generic genome-scale metabolic model of Homo sapiens (QuantitativeBiology/ai-hackathon-humangem), a genome-scale metabolic model of Homo sapiens. It holds 8 reactions and 6 genes.

reaction | equation | compartment | EC | gene rule | PMID
MAR03027: L-carnitine to L-carnitine conversion | L-carnitine [cytosol] + malonyl-carnitine [peroxisome] ⇌ L-carnitine [peroxisome] + malonyl-carnitine [cytosol] | several | - | - | 14598172, 18406340, 6361812, 8132483, 1735445, 1988962, 2351134, 2355017, 7892212
MAR03028: palmitoyl-CoA:L-carnitine O-palmitoyltransferase | CoA + malonyl-carnitine ⇌ L-carnitine + malonyl-CoA | peroxisome | 2.3.1.21 | CPT1A or CPT1C or CPT1B | 1735445, 1988962, 2355017, 6361812, 7892212
MAR03029: carnitine O-acetyltransferase (L-carnitine) | L-carnitine [cytosol] + O-acetylcarnitine [peroxisome] ⇌ L-carnitine [peroxisome] + O-acetylcarnitine [cytosol] | several | 2.3.1.- | CRAT | 14598172, 1735445, 18406340, 1988962, 2351134, 2355017, 6361812, 7892212, 8132483
MAR03030: Acetyl-CoA:carnitine O-acetyltransferase | CoA + O-acetylcarnitine ⇌ acetyl-CoA + L-carnitine | peroxisome | 2.3.1.7 | CRAT | 2351134, 12562770, 14598172, 2351134, 6361812, 8132483
MAR03033: solute carrier (L-carnitine) | L-carnitine [cytosol] + L-octanoylcarnitine [peroxisome] ⇌ L-carnitine [peroxisome] + L-octanoylcarnitine [cytosol] | several | - | SLC25A20 | 14598172, 18406340, 6361812, 8132483, 1735445, 1988962, 2351134, 2355017, 7892212
MAR03034: Octanoyl-CoA:L-carnitine O-octanoyltransferase | CoA + L-octanoylcarnitine ⇌ L-carnitine + octanoyl-CoA | peroxisome | 2.3.1.137 | CROT | 1735445, 1988962, 2355017, 6361812, 7892212
MAR03035: solute carrier (L-carnitine) | L-carnitine [cytosol] + O-propanoylcarnitine [peroxisome] ⇌ L-carnitine [peroxisome] + O-propanoylcarnitine [cytosol] | several | - | SLC25A20 | -
MAR03037: carnitine O-acetyltransferase (O-propanoylcarnitine) | CoA + O-propanoylcarnitine ⇌ L-carnitine + propanoyl-CoA | peroxisome | 2.3.1.137 | CRAT | 2351134, 12562770